AGORA2 Bartonella quintana Toulouse: Naphthalene degradation
Organism: Bartonella quintana Toulouse
3 reactions and 1 gene.

1. salicylate,NADH:oxygen oxidoreductase (HSNOOX), EC 1.14.13.1
   4-Hydroxymethylsalicylate + 2 proton + Nicotinamide adenine dinucleotide - reduced + O2 → 4-Hydroxymethylcatechol + Carbon dioxide + Water + Nicotinamide adenine dinucleotide  (cytosol)
   Genes: 283165.6.peg.903

2. salicylate,NADH:oxygen oxidoreductase (MCREAOOX), EC 1.14.13.1
   2 proton + m-Cresotic acid + Nicotinamide adenine dinucleotide - reduced + O2 → 4-Methylcatechol + Carbon dioxide + Water + Nicotinamide adenine dinucleotide  (cytosol)
   Genes: 283165.6.peg.903

3. salicylate,NADH:oxygen oxidoreductase (SNOOX), EC 1.14.13.1
   3-Methylsalicylate + 2 proton + Nicotinamide adenine dinucleotide - reduced + O2 → 3-Methylcatechol + Carbon dioxide + Water + Nicotinamide adenine dinucleotide  (cytosol)
   Genes: 283165.6.peg.903